Sulfur metabolism in Parabacteroides distasonis (strain ATCC 8503 / DSM 20701 / NCTC 11152)
Subsystem of Path2Models BMID000000140276, a genome-scale metabolic model of Parabacteroides distasonis (strain ATCC 8503 / DSM 20701 / NCTC 11152). It holds 8 reactions and 16 genes.
The model assigns no subsystems; reactions are grouped by the KEGG pathway of their KEGG reaction, so a group may be only a fragment of its pathway. Arrows are two-way because the pipeline did not curate directions.

- H(+) + 3'-phosphoadenosine-5'-phosphosulfate + ADP ⇌ adenosine 5'-phosphosulfate + ATP in the intracellular. ATP:adenylylsulfate 3'-phosphotransferase (EC 2.7.1.25), encoded by BDI_0794 or BDI_0792 or MetaCyc_GCNH_793_MONOMER.
- H(+) + ATP + sulfate ⇌ diphosphate(3-) + adenosine 5'-phosphosulfate in the intracellular. ATP:sulfate adenylyltransferase (EC 2.7.7.4), encoded by BDI_0795 or BDI_0796 or MetaCyc_GCNH_794_MONOMER or MetaCyc_GCNH_795_MONOMER.
- H2O + 3'-phosphoadenosine-5'-phosphosulfate ⇌ adenosine 5'-phosphosulfate + phosphate in the intracellular. 3'-Phospho-5'-adenylyl sulfate 3'-phosphohydrolase (EC 3.1.3.7), encoded by BDI_0792 or BDI_0794.
- H(+) + sulfate + ADP ⇌ adenosine 5'-phosphosulfate + phosphate in the intracellular. ADP:sulfate adenylyltransferase (EC 2.7.7.5), encoded by BDI_0795 or BDI_0796.
- H2O + adenosine 5'-phosphosulfate ⇌ 2 H(+) + AMP + sulfate in the intracellular. Adenylylsulfate sulfohydrolase (EC 3.6.2.1), encoded by BDI_0795 or BDI_0796.
- acetate + L-cysteine zwitterion ⇌ O-acetyl-L-serine zwitterion + hydrogen sulfide in the intracellular. O3-acetyl-L-serine:hydrogen-sulfide 2-amino-2-carboxyethyltransferase (EC 2.5.1.47, 2.5.1.49, 2.5.1.65, 4.2.99.8), encoded by BDI_0970 or MetaCyc_GCNH_969_MONOMER.
- CoA + O-acetyl-L-serine zwitterion ⇌ acetyl-CoA(4-) + L-serine in the intracellular. acetyl-CoA:L-serine O-acetyltransferase (EC 2.3.1.30), encoded by BDI_0040 or BDI_1041 or BDI_3092 or MetaCyc_GCNH_1039_MONOMER or MetaCyc_GCNH_3086_MONOMER or MetaCyc_GCNH_3629_MONOMER.
- CoA + O-succinyl-L-homoserinate(1-) ⇌ L-homoserine zwitterion + succinyl-CoA(5-) in the intracellular. Succinyl-CoA:L-homoserine O-succinyltransferase (EC 2.3.1.46), encoded by BDI_1490.

Genes: BDI_0795, BDI_0796, MetaCyc_GCNH_794_MONOMER, MetaCyc_GCNH_795_MONOMER, BDI_0794, BDI_0792, MetaCyc_GCNH_793_MONOMER, BDI_0970, MetaCyc_GCNH_969_MONOMER, BDI_0040, BDI_1041, BDI_3092, MetaCyc_GCNH_1039_MONOMER, MetaCyc_GCNH_3086_MONOMER, MetaCyc_GCNH_3629_MONOMER, BDI_1490